Path2Models BMID000000141506: Vitamin B6 metabolism
Organism: Prochlorococcus marinus (strain NATL1A)
3 reactions and 3 genes.
The model assigns no subsystems; reactions are grouped by the KEGG pathway of their KEGG reaction, so a group may be only a fragment of its pathway. Arrows are two-way because the pipeline did not curate directions.

reaction | equation | compartment | EC | gene rule | PMID
NAD-dependent threonine 4-phosphate dehydrogenase | 2 H(+) + NADH(2-) + (2S)-2-amino-3-oxo-4-(phosphonatooxy)butanoate <-> 4-(phosphonooxy)-L-threonine + NAD(+) | intracellular | 1.1.1.262 | NATL1_00271 | -
O-Phospho-4-hydroxy-L-threonine phospho-lyase (adding water) | H2O + 4-(phosphonooxy)-L-threonine <-> 4-hydroxy-L-threonine + phosphate | intracellular | 4.2.3.1 | NATL1_22001 | -
pyridoxine 5'-phosphate synthase | H(+) + 2 H2O + pyridoxine 5'-phosphate(2-) + phosphate <-> 3-ammonio-2-oxopropyl phosphate(1-) + 1-deoxy-D-xylulose 5-phosphate(2-) | intracellular | 2.6.99.2 | NATL1_14741 | -